Lactobacillus plantarum strain RI-265 (Tjmoutinho/Lactobacillus): Pantothenate and CoA biosynthesis
Organism: Lactiplantibacillus plantarum
11 reactions and 10 genes.
The model file names no subsystems; reactions are grouped by the subsystem or pathway that their identifiers have in BiGG, VMH, KEGG or MetaCyc, so a group may be only a fragment of its pathway.

reaction | equation | compartment | EC | gene rule | PMID
rxn12510_c: ATP:pantothenate 4'-phosphotransferase | ATP + PAN <=> ADP + H+ + 4-phosphopantothenate | cytosol | 2.7.1.33 | 1590_._622_._peg_._1627 or 1590_._622_._peg_._1627 | -
rxn09177_c: (R)-4'-Phosphopantothenate:L-cysteine ligase | CTP + L-Cysteine + 4-phosphopantothenate => PPi + CMP + 2 H+ + (R)-4'-Phosphopantothenoyl-L-cysteine | cytosol | 6.3.2.5 | 1590_._622_._peg_._2848 | -
rxn03047_c: ATP:pantothenate 4'-phosphotransferase | ATP + N-Pantothenoylcysteine <=> ADP + H+ + (R)-4'-Phosphopantothenoyl-L-cysteine | cytosol | 2.7.1.33 | 1590_._622_._peg_._1627 | -
rxn02341_c: N-[(R)-4'-Phosphopantothenoyl]-L-cysteine carboxy-lyase | H+ + (R)-4'-Phosphopantothenoyl-L-cysteine => CO2 + Phosphopantetheine | cytosol | 4.1.1.36 | 1590_._622_._peg_._2848 and 1590_._622_._peg_._2848 | -
rxn02175_c: ATP:pantetheine-4'-phosphate adenylyltransferase | ATP + Phosphopantetheine <=> PPi + Dephospho-CoA | cytosol | 2.7.7.3 | 1590_._622_._peg_._2863 | -
rxn00100_c: ATP:dephospho-CoA 3'-phosphotransferase | ATP + Dephospho-CoA => ADP + CoA + H+ | cytosol | 2.7.1.24 | 1590_._622_._peg_._2756 | -
rxn02128_c: ATP:pantothenate 4'-phosphotransferase | ATP + Pantetheine <=> ADP + H+ + Phosphopantetheine | cytosol | 2.7.1.33, 2.7.1.34 | 1590_._622_._peg_._1627 | -
rxn12512_c: (R)-4'-Phosphopantothenate:L-cysteine ligase | ATP + L-Cysteine + 4-phosphopantothenate => PPi + AMP + 2 H+ + (R)-4'-Phosphopantothenoyl-L-cysteine | cytosol | 6.3.2.5, 6.3.2.51 | 1590_._622_._peg_._2848 | -
rxn01790_c: (R)-Pantoate:NADP+ 2-oxidoreductase | NADP + Pantoate <=> NADPH + H+ + 2-Dehydropantoate | cytosol | 1.1.1.169 | (1590_._622_._peg_._131 or 1590_._622_._peg_._174 or 1590_._622_._peg_._2996 or 1590_._622_._peg_._3015 or 1590_._622_._peg_._3052) or (1590_._622_._peg_._131 or 1590_._622_._peg_._174 or 1590_._622_._peg_._2996 or 1590_._622_._peg_._3015 or 1590_._622_._peg_._3052) | -
rxn00912_c: 5,10-Methylenetetrahydrofolate:3-methyl-2-oxobutanoate hydroxymethyltransferase | H2O + 3-Methyl-2-oxobutanoate + 5-10-Methylenetetrahydrofolate <=> Tetrahydrofolate + 2-Dehydropantoate | cytosol | 2.1.2.11 | 1590_._622_._peg_._2614 | -
rxn06023_c: CoA:apo-[acyl-carrier-protein] pantetheinephosphotransferase | CoA + apo-ACP => Adenosine 3-5-bisphosphate + ACP | cytosol | 2.7.8.-, 2.7.8.7 | - | -